pyruvate fermentation to (S)-acetoin in an organism or community that the file does not name
Subsystem of 380_genome (pavan-kumar-s/community_modelling), a genome-scale metabolic model of an organism or community that the file does not name. It holds 7 reactions and 3 genes.

1. pyruvate:pyruvate acetaldehydetransferase (decarboxylating) (rxn00003_c0), EC 2.2.1.6, 4.1.3.18
   H+ + 2 Pyruvate -> CO2 + ALCTT  (cytosol)
   Genes: NODE_20_14798_16501 or NODE_3_52755_54458 or NODE_4_185272_186942

2. 2-Acetolactate pyruvate-lyase (carboxylating) (rxn02185_c0), EC 2.2.1.6, 4.1.3.18
   ALCTT + TPP <-> Pyruvate + 2-Hydroxyethyl-ThPP  (cytosol)
   Genes: NODE_20_14798_16501 or NODE_3_52755_54458 or NODE_4_185272_186942

3. pyruvate:thiamin diphosphate acetaldehydetransferase (decarboxylating) (rxn00011_c0), EC 2.2.1.6, 4.1.3.18
   H+ + Pyruvate + TPP -> CO2 + 2-Hydroxyethyl-ThPP  (cytosol)
   Genes: NODE_20_14798_16501 or NODE_3_52755_54458 or NODE_4_185272_186942

4. (S)-2-Aceto-2-hydroxybutanoate pyruvate-lyase (carboxylating) (rxn03194_c0), EC 2.2.1.6, 4.1.3.18
   2-Hydroxyethyl-ThPP + 2-Oxobutyrate <-> TPP + 2-Aceto-2-hydroxybutanoate  (cytosol)
   Genes: NODE_20_14798_16501 or NODE_3_52755_54458 or NODE_4_185272_186942

5. (S)-2-Acetolactate pyruvate-lyase (carboxylating) (rxn15491_c0), EC 2.2.1.6, 4.1.3.18
   TPP + (2S)-2-hydroxy-2-methyl-3-oxobutanoate <-> Pyruvate + 2-Hydroxyethyl-ThPP  (cytosol)
   Genes: NODE_20_14798_16501 or NODE_3_52755_54458 or NODE_4_185272_186942

6. pyruvate:2-oxobutanoate acetaldehydetransferase (decarboxylating) (rxn08043_c0), EC 2.2.1.6, 4.1.3.18
   H+ + Pyruvate + 2-Oxobutyrate -> CO2 + 2-Aceto-2-hydroxybutanoate  (cytosol)
   Genes: NODE_20_14798_16501 or NODE_3_52755_54458 or NODE_4_185272_186942

7. pyruvate:pyruvate acetaldehydetransferase (decarboxylating) (rxn15021_c0), EC 2.2.1.6, 4.1.3.18
   H+ + 2 Pyruvate -> CO2 + (2S)-2-hydroxy-2-methyl-3-oxobutanoate  (cytosol)
   Genes: NODE_20_14798_16501 or NODE_3_52755_54458 or NODE_4_185272_186942

Genes: NODE_20_14798_16501, NODE_3_52755_54458, NODE_4_185272_186942